adenine and adenosine salvage V in an organism or community that the file does not name
Subsystem of Mada106 (Talon-Jost/SynCom), a genome-scale metabolic model of an organism or community that the file does not name. It holds 13 reactions and 3 genes.

1. Adenosine aminohydrolase (rxn01137_c0), EC 3.5.4.4
   H2O + H+ + Adenosine => NH3 + Inosine  (cytosol)
   Genes: gnl_DSMZ_unitig_0_quiver_consensus_2348781_2347675

2. inosine:phosphate alpha-D-ribosyltransferase (rxn01358_c0), EC 2.4.2.1
   Phosphate + Inosine <=> Ribose 1-phosphate + HYXN  (cytosol)
   Genes: gnl_DSMZ_unitig_0_quiver_consensus_2342958_2343749

3. Deoxyinosine:orthophosphate ribosyltransferase (rxn01985_c0), EC 2.4.2.2, 2.4.2.4
   Phosphate + Deoxyinosine <=> HYXN + deoxyribose-1-phosphate  (cytosol)
   Genes: gnl_DSMZ_unitig_0_quiver_consensus_2342958_2343749 or gnl_DSMZ_unitig_0_quiver_consensus_2350440_2349277

4. Deoxyguanosine:orthophosphate ribosyltransferase (rxn01446_c0), EC 2.4.2.2, 2.4.2.4
   Phosphate + Deoxyguanosine <=> Guanine + deoxyribose-1-phosphate  (cytosol)
   Genes: gnl_DSMZ_unitig_0_quiver_consensus_2342958_2343749 or gnl_DSMZ_unitig_0_quiver_consensus_2350440_2349277

5. guanosine:phosphate alpha-D-ribosyltransferase (rxn01548_c0), EC 2.4.2.1
   Phosphate + Guanosine <=> Ribose 1-phosphate + Guanine  (cytosol)
   Genes: gnl_DSMZ_unitig_0_quiver_consensus_2342958_2343749

6. Adenosine:phosphate alpha-D-ribosyltransferase (rxn01138_c0), EC 2.4.2.1
   Phosphate + Adenosine <=> Adenine + Ribose 1-phosphate  (cytosol)
   Genes: gnl_DSMZ_unitig_0_quiver_consensus_2342958_2343749

7. Deoxyadenosine:orthophosphate ribosyltransferase (rxn01859_c0), EC 2.4.2.1
   Phosphate + Deoxyadenosine <=> Adenine + deoxyribose-1-phosphate  (cytosol)
   Genes: gnl_DSMZ_unitig_0_quiver_consensus_2342958_2343749

8. deoxyuridine:orthophosphate 2-deoxy-D-ribosyltransferase (rxn01799_c0), EC 2.4.2.2, 2.4.2.4
   Phosphate + Deoxyuridine <=> Uracil + deoxyribose-1-phosphate  (cytosol)
   Genes: gnl_DSMZ_unitig_0_quiver_consensus_2342958_2343749 or gnl_DSMZ_unitig_0_quiver_consensus_2350440_2349277

9. purine-nucleoside:phosphate ribosyltransferase (rxn01684_c0), EC 2.4.2.1
   Phosphate + Nebularine <=> Ribose 1-phosphate + Purine  (cytosol)
   Genes: gnl_DSMZ_unitig_0_quiver_consensus_2342958_2343749

10. N-Ribosylnicotinamide:orthophosphate ribosyltransferase (rxn01646_c0), EC 2.4.2.1
   Phosphate + N-Ribosylnicotinamide => H+ + Ribose 1-phosphate + Nicotinamide  (cytosol)
   Genes: gnl_DSMZ_unitig_0_quiver_consensus_2342958_2343749

11. Nicotinate D-ribonucleoside:orthophosphate ribosyltransferase (rxn01647_c0), EC 2.4.2.1
   Phosphate + Nicotinate D-ribonucleoside => H+ + Ribose 1-phosphate + Niacin  (cytosol)
   Genes: gnl_DSMZ_unitig_0_quiver_consensus_2342958_2343749

12. Xanthosine:orthophosphate ribosyltransferase (rxn01649_c0), EC 2.4.2.1
   Phosphate + Xanthosine => Ribose 1-phosphate + XAN  (cytosol)
   Genes: gnl_DSMZ_unitig_0_quiver_consensus_2342958_2343749

13. Deoxyadenosine aminohydrolase (rxn01858_c0), EC 3.5.4.4
   H2O + H+ + Deoxyadenosine => NH3 + Deoxyinosine  (cytosol)
   Genes: gnl_DSMZ_unitig_0_quiver_consensus_2348781_2347675